# Cardiolipin Biosynthesis CL(i-12:0/17:0/17:0/a-17:0) (SMP0224634)

Organism: Homo sapiens
Category: Metabolite Pathway / Metabolic

## Description
Cardiolipin (CL) is an important component of the inner mitochondrial membrane where it constitutes about 20% of the total lipid composition. It is essential for the optimal function of numerous enzymes that are involved in mitochondrial energy metabolism (Wikipedia). Cardiolipin biosynthesis occurs mainly in the mitochondria, but there also exists an alternative synthesis route for CDP-diacylglycerol that takes place in the endoplasmic reticulum. This second route may supplement this pathway. All membrane-localized enzymes are coloured dark green in the image. First, dihydroxyacetone phosphate (or glycerone phosphate) from glycolysis is used by the cytosolic enzyme glycerol-3-phosphate dehydrogenase [NAD(+)] to synthesize sn-glycerol 3-phosphate. Second, the mitochondrial outer membrane enzyme glycerol-3-phosphate acyltransferase esterifies an acyl-group to the sn-1 position of sn-glycerol 3-phosphate to form 1-acyl-sn-glycerol 3-phosphate (lysophosphatidic acid or LPA). Third, the enzyme 1-acyl-sn-glycerol-3-phosphate acyltransferase converts LPA into phosphatidic acid (PA or 1,2-diacyl-sn-glycerol 3-phosphate) by esterifying an acyl-group to the sn-2 position of the glycerol backbone. PA is then transferred to the inner mitochondrial membrane to continue cardiolipin synthesis. Fourth, magnesium-dependent phosphatidate cytidylyltransferase catalyzes the conversion of PA into CDP-diacylglycerol. Fifth, CDP-diacylglycerol--glycerol-3-phosphate 3-phosphatidyltransferase synthesizes phosphatidylglycerophosphate (PGP). Sixth, phosphatidylglycerophosphatase and protein-tyrosine phosphatase dephosphorylates PGP to form phosphatidylglycerol (PG). Last, cardiolipin synthase catalyzes the synthesis of cardiolipin by transferring a phosphatidyl group from a second CDP-diacylglycerol to PG. It requires a divalent metal cation cofactor.

## References
PMID 16678169, PMID 21173190, PMID 22409430, PMID 18238778, PMID 16460752, PMID 24549054, PMID 7772607, PMID 14702039, PMID 17974005